657316.3 (emmamglass/PATHGENN): Purine metabolism
Organism: Megamonas hypermegale ART12/1
71 reactions and 75 genes.
The model file names no subsystems; reactions are grouped by the subsystem or pathway that their identifiers have in BiGG, VMH, KEGG or MetaCyc, so a group may be only a fragment of its pathway.
Identifiers like bana:BARAN1_0251 are KEGG genes, often of other species, which seem to stand in for this genome's matching genes.

1. 5'-Nucleotidase (rxn31973_c), EC 3.1.3.5
   H2O + AMP => Adenosine + Phosphate  (cytosol)
   Genes: bana:BARAN1_0251 or mfun:GXM21_02735 or mhg:MHY_18610 or mhg:MHY_23110

2. Purine Nucleoside Phosphorylase (rxn30188_c), EC 2.4.2.1
   Phosphate + Adenosine <=> Adenine + Ribose 1-phosphate  (cytosol)
   Genes: apv:Apar_0977 or mhg:MHY_28570

3. ADENPRIBOSYLTRAN-RXN (rxn38024_c), EC 2.4.2.7, 2.4.2.8
   Adenine + PRPP => PPi + AMP + H+  (cytosol)
   Genes: syf:Synpcc7942_2454 or mhg:MHY_22790

4. Deoxyadenosine:orthophosphate ribosyltransferase (rxn01859_c), EC 2.4.2.1
   Adenine + deoxyribose-1-phosphate => Phosphate + Deoxyadenosine  (cytosol)
   Genes: apv:Apar_0977 or mhg:MHY_28570

5. Inosine:Phosphate Alpha-D-Ribosyltransferase (rxn01358_c), EC 2.4.2.1, 2.4.2.15
   HYXN + Ribose 1-phosphate => Phosphate + Inosine  (cytosol)
   Genes: apv:Apar_0977 or mhg:MHY_28570

6. 5'-AMP nucleotidase (rxn30907_c), EC 3.1.3.5, 3.1.3.99
   IMP + H2O <=> Inosine + Phosphate  (cytosol)
   Genes: bana:BARAN1_0251 or mfun:GXM21_02735 or mhg:MHY_18610 or mhg:MHY_23110

7. Xanthosine:Orthophosphate Ribosyltransferase (rxn33382_c), EC 2.4.2.-, 2.4.2.1
   XAN + Ribose 1-phosphate => Phosphate + Xanthosine  (cytosol)
   Genes: apv:Apar_0977 or mhg:MHY_28570

8. Purine Nucleoside Phosphorylase (rxn30189_c), EC 2.4.2.1, 2.4.2.15
   Guanine + Ribose 1-phosphate => Phosphate + Guanosine  (cytosol)
   Genes: apv:Apar_0977 or mhg:MHY_28570

9. 5'-AMP nucleotidase (rxn30908_c), EC 3.1.3.5
   GMP + H2O <=> Guanosine + Phosphate  (cytosol)
   Genes: bana:BARAN1_0251 or mfun:GXM21_02735 or mhg:MHY_18610 or mhg:MHY_23110

10. 2'-Deoxyadenosine 5'-monophosphate phosphohydrolase (rxn33474_c), EC 3.1.3.5
   dAMP + H2O => Deoxyadenosine + Phosphate  (cytosol)
   Genes: bana:BARAN1_0251 or mfun:GXM21_02735 or mhg:MHY_18610 or mhg:MHY_23110

11. Adenylate Cyclase, Nucleus (rxn35429_c), EC 4.6.1.1
   ATP => PPi + cAMP + H+  (cytosol)
   Genes: aba:Acid345_2395 or lfs:HFV01_24045 or arp:NIES39_E02730 or bof:FQV39_14950 or lbo:LBWT_16550 or mtun:MTUNDRAET4_3141

12. Adenosine 3',5'-Phosphate 5'-Nucleotidohydrolase, Nucleus (rxn35432_c), EC 3.1.4.17, 3.1.4.53
   H2O + cAMP => AMP + H+  (cytosol)
   Genes: mmil:sm9_0626 or ccoh:SAMEA4530647_0482 or pms:KNP414_03441

13. Guanylate Cyclase, Nucleus (rxn35443_c), EC 4.6.1.1, 4.6.1.2
   GTP => cGMP + PPi + H+  (cytosol)
   Genes: aba:Acid345_2395 or lfs:HFV01_24045 or arp:NIES39_E02730 or bof:FQV39_14950 or lbo:LBWT_16550 or mtun:MTUNDRAET4_3141

14. XTP pyrophosphohydrolase (rxn01962_c), EC 3.6.1.-, 3.6.1.19, 3.6.1.66
   XTP + H2O => PPi + 2 H+ + XMP  (cytosol)
   Genes: cst:CLOST_0588 or ntr:B0W44_04475 or mhg:MHY_23000

15. Xanthosine 5'-Phosphate Phosphohydrolase (rxn33762_c), EC 3.1.3.5
   XMP + H2O => Xanthosine + Phosphate  (cytosol)
   Genes: bana:BARAN1_0251 or mfun:GXM21_02735 or mhg:MHY_18610 or mhg:MHY_23110

16. IMP dehydrogenase (rxn27944_c), EC 1.1.1.205
   H2O + NAD + IMP <=> NADH + H+ + XMP  (cytosol)
   Genes: pfu:PF0285 or mfun:GXM21_03475

17. Gmp Synthetase (rxn27919_c), EC 6.3.4.1, 6.3.5.2
   ATP + NH3 + XMP => PPi + AMP + 3 H+ + GMP  (cytosol)
   Genes: mfun:GXM21_03360 or mhg:MHY_17100

18. Guanylate Kinase (rxn32176_c), EC 2.7.4.8
   ATP + H+ + GMP <=> ADP + GDP  (cytosol)
   Genes: mhg:MHY_10470

19. GMP synthase (rxn38134_c), EC 6.3.5.2
   H2O + ATP + L-Glutamine + XMP => PPi + AMP + L-Glutamate + 3 H+ + GMP  (cytosol)
   Genes: mfun:GXM21_03360 or mhg:MHY_17100

20. GTP diphosphohydrolase (diphosphate-forming) (rxn33568_c), EC 3.6.1.19, 3.6.1.8
   H2O + GTP => PPi + 2 H+ + GMP  (cytosol)
   Genes: cst:CLOST_0588 or ntr:B0W44_04475 or mhg:MHY_23000 or smeg:C770_GR4Chr1486

21. 3.6.4.9-RXN (rxn38233_c), EC 3.6.1.15, 3.6.1.3, 3.6.1.5
   H2O + ATP => ADP + Phosphate + H+  (cytosol)
   Genes: aft:BBF96_01750 or mhg:MHY_26620 or rub:GBA63_18945 or gsa:FOC50_02905 or mfun:GXM21_07690 or aaxa:NCTC10138_00241 or smeg:C770_GR4Chr1486 or gps:C427_1952 or cbv:U729_1694

22. Glutamine Ribosylpyrophosphate 5-Phosphate Amidotransferase (rxn28100_c), EC 2.4.2.14
   PRPP + H2O + L-Glutamine => 5-Phosphoribosylamine + PPi + L-Glutamate + H+  (cytosol)
   Genes: mfun:GXM21_06650 or mhg:MHY_10280

23. Phosphoribosylglycinamide Synthetase (rxn27916_c), EC 6.3.4.13
   ATP + Glycine + 5-Phosphoribosylamine => GAR + ADP + Phosphate + H+  (cytosol)
   Genes: mfun:GXM21_06630

24. Phosphoribosylglycinamide Formyltransferase (rxn32750_c), EC 2.1.2.2
   10-Formyltetrahydrofolate + GAR <=> H+ + Tetrahydrofolate + N-Formyl-GAR  (cytosol)
   Genes: mhg:MHY_10240

25. 10-Formyltetrahydrofolate:5'-phosphoribosyl-5-amino-4- (rxn27692_c), EC 2.1.2.3
   10-Formyltetrahydrofolate + AICAR <=> FAICAR + Tetrahydrofolate  (cytosol)
   Genes: mhg:MHY_05740 or mfun:GXM21_06635

26. IMP 1,2-hydrolase (decyclizing) (rxn30710_c), EC 2.1.2.3, 3.5.4.10
   FAICAR => H2O + IMP  (cytosol)
   Genes: mhg:MHY_05740 or mfun:GXM21_06635

27. ADENYLOSUCCINATE-SYNTHASE-RXN (rxn27686_c), EC 6.3.4.4
   GTP + L-Aspartate + IMP => Phosphate + GDP + 2 H+ + Adenylosuccinate  (cytosol)
   Genes: mhg:MHY_06580

28. 6-N-(1,2-dicarboxyethyl)AMP AMP-lyase (rxn27708_c), EC 4.3.2.2
   Adenylosuccinate <=> AMP + Fumarate  (cytosol)
   Genes: mhg:MHY_06590

29. 6-N-(1,2-Dicarboxyethyl)Amp Amp-Lyase (rxn35698_c), EC 4.3.2.2
   SAICAR <=> Fumarate + AICAR  (cytosol)
   Genes: mhg:MHY_06590

30. Phosphoribosylformylglycinamidine Synthase (rxn32174_c), EC 6.3.5.3
   N-Formyl-GAR + H2O + ATP + L-Glutamine => 5'-Phosphoribosylformylglycinamidine + ADP + Phosphate + L-Glutamate + H+  (cytosol)
   Genes: mfun:GXM21_00870

31. Phosphoribosylformylglycinamidine Cyclo-Ligase (rxn32851_c), EC 6.3.3.1
   ATP + 5'-Phosphoribosylformylglycinamidine <=> AIR + ADP + Phosphate + H+  (cytosol)
   Genes: mhg:MHY_10260 or mfun:GXM21_06645

32. 2'-Deoxyguanosine 5'-diphosphate:oxidized-thioredoxin (rxn30429_c), EC 1.17.4.1
   GDP + trdrd <=> dGDP + H2O + trdox  (cytosol)
   Genes: acf:AciM339_0086

33. Dgdp Phosphotransferase (rxn33383_c), EC 2.7.4.6
   ATP + dGDP <=> ADP + dGTP  (cytosol)
   Genes: mfun:GXM21_03645

34. 2'-Deoxyguanosine 5'-triphosphate diphosphohydrolase (rxn32974_c), EC 3.6.1.-, 3.6.1.19
   dGTP + H2O => PPi + 2 H+ + dGMP  (cytosol)
   Genes: cst:CLOST_0588 or ntr:B0W44_04475 or mhg:MHY_23000

35. 2'-Deoxyguanosine 5'-monophosphate phosphohydrolase (rxn32378_c), EC 3.1.3.5
   dGMP + H2O => Deoxyguanosine + Phosphate  (cytosol)
   Genes: bana:BARAN1_0251 or mfun:GXM21_02735 or mhg:MHY_18610 or mhg:MHY_23110

36. Dgmp Phosphotransferase (rxn32939_c), EC 2.7.4.12, 2.7.4.8
   ATP + H+ + dGMP <=> ADP + dGDP  (cytosol)
   Genes: mhg:MHY_10470

37. dATP:pyruvate O2-phosphotransferase (rxn35430_c), EC 2.7.1.40
   Phosphoenolpyruvate + H+ + dGDP <=> Pyruvate + dGTP  (cytosol)
   Genes: mhg:MHY_27530

38. GTP:pyruvate 2-O-phosphotransferase (rxn35442_c), EC 2.7.1.40
   GDP + Phosphoenolpyruvate + H+ <=> Pyruvate + GTP  (cytosol)
   Genes: mhg:MHY_27530

39. dATP:pyruvate 2-O-phosphotransferase (rxn35439_c), EC 2.7.1.40
   Phosphoenolpyruvate + H+ + dADP <=> Pyruvate + dATP  (cytosol)
   Genes: mhg:MHY_27530

40. Dadp Phosphotransferase (rxn31847_c), EC 2.7.4.6
   ATP + dADP <=> dATP + ADP  (cytosol)
   Genes: mfun:GXM21_03645

41. 2'-Deoxyadenosine 5'-diphosphate:oxidized-thioredoxin (rxn30428_c), EC 1.17.4.1
   ADP + trdrd <=> dADP + H2O + trdox  (cytosol)
   Genes: acf:AciM339_0086

42. Atp:Damp Phosphotransferase (rxn32473_c), EC 2.7.4.11, 2.7.4.3
   ATP + H+ + dAMP <=> ADP + dADP  (cytosol)
   Genes: mfun:GXM21_02090

43. Sulfate Adenylyltransferase (rxn33490_c), EC 2.7.7.4
   APS + PPi => ATP + Sulfate  (cytosol)
   Genes: cad:Curi_c25190 or pmob:HG718_01310 or brk:CWS35_01960 or tmo:TMO_0687 or ipo:Ilyop_2848 or cfus:CYFUS_006199 or och:CES85_5323 or apt:APA01_11630

44. Adenylylsulfate Kinase (rxn27688_c), EC 2.7.1.25
   ATP + APS <=> 3-phosphoadenylylsulfate + ADP + H+  (cytosol)
   Genes: cad:Curi_c25190 or pmob:HG718_01310 or brk:CWS35_01960 or tmo:TMO_0687 or ipo:Ilyop_2848 or cfus:CYFUS_006199 or och:CES85_5323 or apt:APA01_11630

45. ATP:IDP phosphotransferase (rxn33573_c), EC 2.7.4.6
   ATP + IDP <=> ADP + ITP  (cytosol)
   Genes: mfun:GXM21_03645

46. Inosine 5'-triphosphate pyrophosphohydrolase (rxn32148_c), EC 3.6.1.-, 3.6.1.19, 3.6.1.8
   H2O + ITP => PPi + 2 H+ + IMP  (cytosol)
   Genes: cst:CLOST_0588 or ntr:B0W44_04475 or mhg:MHY_23000 or smeg:C770_GR4Chr1486

47. ATP:ADP phosphatransferase (rxn14393_c)
   =>
   Genes: mfun:GXM21_03645 Closed in the default model.

48. Gdp Phosphotransferase (rxn33024_c), EC 2.7.4.6
   ATP + GDP <=> ADP + GTP  (cytosol)
   Genes: mfun:GXM21_03645

49. Atp:Didp Phosphotransferase (rxn02517_c), EC 2.7.4.6
   dIDP + ATP <=> dITP + ADP  (cytosol)
   Genes: mfun:GXM21_03645

50. 2'-Deoxyinosine-5'-triphosphate pyrophosphohydrolase (rxn02518_c), EC 3.6.1.-, 3.6.1.19
   dITP + H2O => dIMP + PPi + 2 H+  (cytosol)
   Genes: cst:CLOST_0588 or ntr:B0W44_04475 or mhg:MHY_23000

51. Diphosphate 5-Phospho-Alpha-D-Ribosyltransferase (rxn32386_c), EC 2.4.2.22, 2.4.2.7, 2.4.2.8
   Guanine + PRPP => PPi + H+ + GMP  (cytosol)
   Genes: syf:Synpcc7942_2454 or mfun:GXM21_08660 or mhg:MHY_22790 or mhg:MHY_25190

52. 1-(5'-Phosphoribosyl)-5-Amino-4-Imidazolecarboxamide:Pyrophosphate Phosphoribosyltransferase (rxn03039_c), EC 2.4.2.7
   5-Amino-4-imidazolecarboxyamide + PRPP => AICAR + PPi + H+  (cytosol)
   Genes: syf:Synpcc7942_2454

53. Guanine Deaminase (rxn33256_c), EC 3.5.4.3
   H2O + H+ + Guanine => NH3 + XAN  (cytosol)
   Genes: mhg:MHY_10690 or bse:Bsel_0248

54. Xmp:Pyrophosphate Phosphoribosyltransferase (rxn33365_c), EC 2.4.2.22, 2.4.2.8
   XAN + PRPP => PPi + H+ + XMP  (cytosol)
   Genes: mfun:GXM21_08660 or mhg:MHY_22790 or mhg:MHY_25190

55. Xanthine Dehydrogenase (rxn31779_c), EC 1.1.1.204, 1.17.1.4
   H2O + NAD + XAN <=> NADH + H+ + Urate  (cytosol)
   Genes: bcl:ABC3743 or bce:BC3165

56. Urate,Nadh:Oxygen Oxidoreductase (5-Hydroxyisourate Forming) (rxn16356_c), EC 1.14.13.113
   Urate + NADH + O2 + H+ => 5-Hydroxyisourate + H2O + NAD  (cytosol)
   Genes: kgy:EHF36_08190

57. Hypoxanthine:Nad+ Oxidoreductase (rxn32917_c), EC 1.17.1.4
   H2O + NAD + HYXN <=> NADH + H+ + XAN  (cytosol)
   Genes: bcl:ABC3743 or bce:BC3165

58. Gtp Diphosphokinase (rxn33193_c), EC 2.7.6.5
   ATP + GTP <=> Guanosine 5'-triphosphate,3'-diphosphate + AMP + 2 H+  (cytosol)
   Genes: lai:LAC30SC_07970 or mfun:GXM21_02475 or mfun:GXM21_10055

59. Guanosine-5'-Triphosphate,3'-Diphosphate Pyrophosphatase (rxn33412_c), EC 3.6.1.11, 3.6.1.40
   H2O + Guanosine 5'-triphosphate,3'-diphosphate => Guanosine 3',5'-bis(diphosphate) + Phosphate + H+  (cytosol)
   Genes: mhg:MHY_22170 or mhg:MHY_23940

60. Guanosine-3',5'-bis(diphosphate) 3'-pyrophosphohydrolase (rxn33062_c), EC 3.1.7.2
   H2O + Guanosine 3',5'-bis(diphosphate) => PPi + GDP  (cytosol)
   Genes: mfun:GXM21_10055

61. Deoxyguanosine:orthophosphate ribosyltransferase (rxn01446_c), EC 2.4.2.1, 2.4.2.4
   Guanine + deoxyribose-1-phosphate => Phosphate + Deoxyguanosine  (cytosol)
   Genes: apv:Apar_0977 or mhg:MHY_28570

62. Deoxyinosine:orthophosphate ribosyltransferase (rxn01985_c), EC 2.4.2.1, 2.4.2.4
   HYXN + deoxyribose-1-phosphate => Deoxyinosine + Phosphate  (cytosol)
   Genes: apv:Apar_0977 or mhg:MHY_28570

63. 5-carboxyamino-1-(5-phospho-D-ribosyl)imidazole carboxymutase (rxn05115_c), EC 5.4.99.18
   5'-Phosphoribosyl-4-carboxy-5-aminoimidazole => 5-phosphoribosyl-5-carboxyaminoimidazole + H+  (cytosol)
   Genes: mfun:GXM21_06660 or apr:Apre_1105

64. Allantoinase (rxn19141_c), EC 3.5.2.5
   (S)-(+)-allantoin + H2O => Allantoate + H+  (cytosol)
   Genes: mhg:MHY_15950

65. Adenylokinase (rxn27685_c), EC 2.7.4.3
   ATP + AMP + H+ <=> 2 ADP  (cytosol)
   Genes: mfun:GXM21_02090

66. Phosphoribosylaminoimidazole-Succinocarboxamide Synthetase (rxn37546_c), EC 6.3.2.6
   ATP + L-Aspartate + 5'-Phosphoribosyl-4-carboxy-5-aminoimidazole => ADP + Phosphate + 2 H+ + SAICAR  (cytosol)
   Genes: mfun:GXM21_06655

67. Hypoxanthine Phosphoribosyltransferase (rxn32969_c), EC 2.4.2.8
   PRPP + HYXN => PPi + H+ + IMP  (cytosol)
   Genes: mhg:MHY_22790

68. APS:ATP adenylyltransferase (rxn35431_c), EC 2.7.7.53
   ATP + APS => AppppA + Sulfate + H+  (cytosol)
   Genes: pfi:PFC_04760

69. ADP:ATP adenylyltransferase (rxn35428_c), EC 2.7.7.53
   ATP + ADP => Phosphate + H+ + AppppA  (cytosol)
   Genes: pfi:PFC_04760

70. Adp-Ribose Pyrophosphatase (rxn28560_c), EC 3.6.1.-, 3.6.1.13, 3.6.1.21
   ADPribose + H2O => AMP + 2 H+ + ribose-5-phosphate  (cytosol)
   Genes: mfun:GXM21_06310

71. ATP Pyrophosphatase (rxn33891_c), EC 3.6.1.8
   H2O + ATP => PPi + AMP + 2 H+  (cytosol)
   Genes: smeg:C770_GR4Chr1486